A KEGG organism pathway
Organism: Enterococcus durans (Prokaryotes > Bacteria > Bacilli > Enterococcus)
Genes are placed on KEGG's reference pathway by orthology. The organism may not use every step.
Only part of this genome's gene assignments is listed here.

[Reaction sequence 1]
1. beta-D-Glucose 6-phosphate <=> D-Glucono-1,5-lactone 6-phosphate. beta-D-Glucose 6-phosphate + NADP+ <=> D-Glucono-1,5-lactone 6-phosphate + NADPH + H+ (R02736, EC 1.1.1.363, 1.1.1.49). Catalysed by glucose-6-phosphate 1-dehydrogenase: LIU_05285. Alternatively: beta-D-Glucose 6-phosphate + NAD+ <=> D-Glucono-1,5-lactone 6-phosphate + NADH + H+ (R10907, EC 1.1.1.363). Catalysed by glucose-6-phosphate 1-dehydrogenase: LIU_05285.
2. D-Glucono-1,5-lactone 6-phosphate <=> 6-Phospho-D-gluconate. D-Glucono-1,5-lactone 6-phosphate + H2O <=> 6-Phospho-D-gluconate (R02035, EC 3.1.1.31). Catalysed by 6-phosphogluconolactonase: LIU_03990.
3. 6-Phospho-D-gluconate <=> D-Ribulose 5-phosphate. 6-Phospho-D-gluconate + NADP+ <=> D-Ribulose 5-phosphate + CO2 + NADPH + H+ (R01528, EC 1.1.1.44). Catalysed by 6-phosphogluconate dehydrogenase: LIU_05970. Alternatively: 6-Phospho-D-gluconate + NAD+ <=> D-Ribulose 5-phosphate + CO2 + NADH + H+ (R10221, EC 1.1.1.343). Catalysed by 6-phosphogluconate dehydrogenase: LIU_05970.

[Reaction sequence 2 (genes listed for only part of it)]
1. Ascorbate <=> L-Ascorbate 6-phosphate. Reaction R07671.
2. L-Ascorbate 6-phosphate <=> 3-Dehydro-L-gulonate 6-phosphate. L-Ascorbate 6-phosphate + H2O <=> 3-Dehydro-L-gulonate 6-phosphate (R07677, EC 3.1.1.-). Catalysed by L-ascorbate 6-phosphate lactonase: LIU_11415.
3. 3-Dehydro-L-gulonate 6-phosphate <=> L-Xylulose 5-phosphate. 3-Dehydro-L-gulonate 6-phosphate + H+ <=> L-Xylulose 5-phosphate + CO2 (R07125, EC 4.1.1.85). Catalysed by 3-dehydro-L-gulonate-6-phosphate decarboxylase: ulaD (LIU_11395).
4. L-Xylulose 5-phosphate <=> L-Ribulose 5-phosphate. L-Ribulose 5-phosphate <=> L-Xylulose 5-phosphate (R03244, EC 5.1.3.22). Catalysed by L-ribulose-5-phosphate 3-epimerase: LIU_11390.
5. L-Ribulose 5-phosphate <=> D-Xylulose 5-phosphate (R05850, EC 5.1.3.4). Catalysed by L-ribulose-5-phosphate 4-epimerase: araD (LIU_11385).

[Reaction sequence 3 (genes listed for only part of it)]
1. beta-D-Glucose 6-phosphate <=> D-Glucono-1,5-lactone 6-phosphate. Reaction R02736 (LIU_05285), as in step 1 of reaction sequence 1. Alternatively: Reaction R10907 (LIU_05285), as in step 1 of reaction sequence 1.
2. D-Glucono-1,5-lactone 6-phosphate <=> 6-Phospho-D-gluconate. Reaction R02035 (LIU_03990), as in step 2 of reaction sequence 1.
3. 6-Phospho-D-gluconate <=> D-Ribulose 5-phosphate. Reaction R01528 (LIU_05970), as in step 3 of reaction sequence 1. Alternatively: Reaction R10221 (LIU_05970), as in step 3 of reaction sequence 1.
4. D-Ribulose 5-phosphate <=> D-Xylulose 5-phosphate (R01529, EC 5.1.3.1). Catalysed by ribulose-phosphate 3-epimerase: LIU_02235.
5. From the product of step 3: D-Ribulose 5-phosphate <=> D-Ribose 5-phosphate. D-Ribose 5-phosphate <=> D-Ribulose 5-phosphate (R01056, EC 5.3.1.6). Catalysed by ribose 5-phosphate isomerase A: LIU_01085.
6. D-Ribose 5-phosphate + D-Xylulose 5-phosphate <=> Sedoheptulose 7-phosphate + D-Glyceraldehyde 3-phosphate. Sedoheptulose 7-phosphate + D-Glyceraldehyde 3-phosphate <=> D-Ribose 5-phosphate + D-Xylulose 5-phosphate (R01641, EC 2.2.1.1). Catalysed by transketolase: LIU_07580.
7. Sedoheptulose 7-phosphate + D-Glyceraldehyde 3-phosphate <=> D-Erythrose 4-phosphate + D-Fructose 6-phosphate. Reaction R08575.
8. D-Erythrose 4-phosphate + D-Xylulose 5-phosphate <=> D-Fructose 6-phosphate + D-Glyceraldehyde 3-phosphate. D-Fructose 6-phosphate + D-Glyceraldehyde 3-phosphate <=> D-Erythrose 4-phosphate + D-Xylulose 5-phosphate (R01067, EC 2.2.1.1). Catalysed by transketolase: LIU_07580.
9. D-Fructose 6-phosphate <=> alpha-D-Glucose 6-phosphate. alpha-D-Glucose 6-phosphate <=> D-Fructose 6-phosphate (R13199, EC 5.3.1.9). Catalysed by glucose-6-phosphate isomerase: pgi (LIU_10065).
10. alpha-D-Glucose 6-phosphate <=> beta-D-Glucose 6-phosphate (R02739, EC 5.3.1.9). Catalysed by glucose-6-phosphate isomerase: pgi.

[Reaction sequence 4 (genes listed for only part of it)]
1. CO2 + D-Ribulose 1,5-bisphosphate <=> 3-Phospho-D-glycerate. Reaction R00024.
2. 3-Phospho-D-glycerate <=> 3-Phospho-D-glyceroyl phosphate. ATP + 3-Phospho-D-glycerate <=> ADP + 3-Phospho-D-glyceroyl phosphate (R01512, EC 2.7.2.3). Catalysed by phosphoglycerate kinase: LIU_11150.
3. 3-Phospho-D-glyceroyl phosphate <=> D-Glyceraldehyde 3-phosphate. Reaction R01061 or R01063.
4. D-Glyceraldehyde 3-phosphate <=> Glycerone phosphate (R01015, EC 5.3.1.1). Catalysed by triosephosphate isomerase (TIM): tpiA (LIU_11145).
5. D-Glyceraldehyde 3-phosphate + Glycerone phosphate <=> D-Fructose 1,6-bisphosphate. D-Fructose 1,6-bisphosphate <=> Glycerone phosphate + D-Glyceraldehyde 3-phosphate (R01068, EC 4.1.2.13). Catalysed by fructose-bisphosphate aldolase, class II: LIU_01035, LIU_01040, LIU_11685, LIU_11785.
6. D-Fructose 1,6-bisphosphate <=> D-Fructose 6-phosphate. D-Fructose 1,6-bisphosphate + H2O <=> D-Fructose 6-phosphate + Orthophosphate (R00762, EC 3.1.3.11). Catalysed by fructose-1,6-bisphosphatase III: LIU_11320.
7. D-Fructose 6-phosphate + D-Glyceraldehyde 3-phosphate <=> D-Erythrose 4-phosphate + D-Xylulose 5-phosphate. Reaction R01067 (LIU_07580), as in step 8 of reaction sequence 3.
8. D-Erythrose 4-phosphate + Glycerone phosphate <=> Sedoheptulose 1,7-bisphosphate. Sedoheptulose 1,7-bisphosphate <=> Glycerone phosphate + D-Erythrose 4-phosphate (R01829, EC 4.1.2.13). Catalysed by fructose-bisphosphate aldolase, class II: LIU_01035, LIU_01040, LIU_11685, LIU_11785.
9. From the product of step 7: D-Erythrose 4-phosphate + D-Fructose 6-phosphate <=> Sedoheptulose 7-phosphate + D-Glyceraldehyde 3-phosphate. Reaction R08575.
10. From the product of step 8: Sedoheptulose 1,7-bisphosphate <=> Sedoheptulose 7-phosphate. Reaction R01845.
11. Sedoheptulose 7-phosphate + D-Glyceraldehyde 3-phosphate <=> D-Ribose 5-phosphate + D-Xylulose 5-phosphate. Reaction R01641 (LIU_07580), as in step 6 of reaction sequence 3.
12. D-Ribose 5-phosphate <=> D-Ribulose 5-phosphate. Reaction R01056 (LIU_01085), as in step 5 of reaction sequence 3.
13. From the product of step 11: D-Xylulose 5-phosphate <=> D-Ribulose 5-phosphate. Reaction R01529 (LIU_02235), as in step 4 of reaction sequence 3.
14. D-Ribulose 5-phosphate <=> D-Ribulose 1,5-bisphosphate. Reaction R01523.

[Reaction sequence 5 (genes listed for only part of it)]
1. D-Galacturonate <=> D-Tagaturonate (R01983, EC 5.3.1.12). Catalysed by glucuronate isomerase: LIU_03470.
2. D-Tagaturonate <=> D-Altronate. Reaction R02555.
3. D-Altronate <=> 2-Dehydro-3-deoxy-D-gluconate. D-Altronate <=> 2-Dehydro-3-deoxy-D-gluconate + H2O (R01540, EC 4.2.1.7). Catalysed by altronate hydrolase: LIU_03475.
4. 2-Dehydro-3-deoxy-D-gluconate <=> 2-Dehydro-3-deoxy-6-phospho-D-gluconate. ATP + 2-Dehydro-3-deoxy-D-gluconate <=> ADP + 2-Dehydro-3-deoxy-6-phospho-D-gluconate (R01541, EC 2.7.1.45). Catalysed by 2-dehydro-3-deoxygluconokinase: LIU_00210, LIU_02710, LIU_04535.
5. 2-Dehydro-3-deoxy-6-phospho-D-gluconate <=> Pyruvate + D-Glyceraldehyde 3-phosphate. 2-Dehydro-3-deoxy-6-phospho-D-gluconate <=> D-Glyceraldehyde 3-phosphate + Pyruvate (R05605, EC 4.1.2.14). Catalysed by 2-dehydro-3-deoxyphosphogluconate aldolase / (4S)-4-hydroxy-2-oxoglutarate aldolase: LIU_00215, LIU_02705, LIU_13710.

[Further reactions]
Acetyl-CoA <=> Malonyl-CoA. ATP + Acetyl-CoA + HCO3- <=> ADP + Orthophosphate + Malonyl-CoA (R00742, EC 6.4.1.2). Catalysed by acetyl-CoA carboxylase, biotin carboxylase subunit: LIU_05780; acetyl-CoA carboxylase carboxyl transferase subunit beta: LIU_05785; acetyl-CoA carboxylase biotin carboxyl carrier protein: LIU_05770.
Propenoyl-CoA <=> Propanoyl-CoA. Propanoyl-CoA + NADP+ <=> Propenoyl-CoA + NADPH + H+ (R00919, EC 1.3.1.-). Catalysed by acrylyl-CoA reductase (NADPH): LIU_04885.
Catechol <=> 2-Hydroxymuconate semialdehyde. Catechol + Oxygen <=> 2-Hydroxymuconate semialdehyde (R00816, EC 1.13.11.2). Catalysed by catechol 2,3-dioxygenase: LIU_04025.
2-Hydroxymuconate <=> gamma-Oxalocrotonate (R03966, EC 5.3.2.6). Catalysed by 4-oxalocrotonate tautomerase: LIU_05875.
Acetaldehyde <=> Acetyl-CoA. Acetaldehyde + CoA + NAD+ <=> Acetyl-CoA + NADH + H+ (R00228, EC 1.2.1.10). Catalysed by acetaldehyde dehydrogenase / alcohol dehydrogenase: LIU_00250.
4-Methylcatechol <=> 2-Hydroxy-5-methyl-cis,cis-muconic semialdehyde. 4-Methylcatechol + Oxygen <=> 2-Hydroxy-5-methyl-cis,cis-muconic semialdehyde (R05295, EC 1.13.11.2). Catalysed by catechol 2,3-dioxygenase: LIU_04025.
2-Hydroxy-5-methyl-cis,cis-muconate <=> 2-Oxo-5-methyl-cis-muconate (R05389, EC 5.3.2.6). Catalysed by 4-oxalocrotonate tautomerase: LIU_05875.
Acetyl-CoA <=> Pyruvate. 2 Reduced ferredoxin + Acetyl-CoA + CO2 + 2 H+ <=> 2 Oxidized ferredoxin + Pyruvate + CoA (R01196, EC 1.2.7.1). Catalysed by pyruvate-ferredoxin/flavodoxin oxidoreductase: LIU_09505.
Acetyl-CoA <=> Pyruvate. Pyruvate + CoA + Oxidized flavodoxin <=> Acetyl-CoA + CO2 + Reduced flavodoxin (R10866, EC 1.2.8.1). Catalysed by pyruvate-ferredoxin/flavodoxin oxidoreductase: LIU_09505.
(R)-3-Hydroxybutanoyl-CoA <=> Crotonoyl-CoA. (R)-3-Hydroxybutanoyl-CoA <=> Crotonoyl-CoA + H2O (R03027, EC 4.2.1.55). Catalysed by 3-hydroxybutyryl-CoA dehydratase: LIU_09085.
2-Oxoglutarate <=> L-Glutamate. L-Glutamate + NADP+ + H2O <=> 2-Oxoglutarate + Ammonia + NADPH + H+ (R00248, EC 1.4.1.4). Catalysed by glutamate dehydrogenase (NADP+): LIU_10070.
5-Oxopentanoate <=> Glutarate. 5-Oxopentanoate + NAD+ + H2O <=> Glutarate + NADH + H+ (R02401, EC 1.2.1.20). Catalysed by succinate-semialdehyde dehydrogenase / glutarate-semialdehyde dehydrogenase: gabD (LIU_02910).
Glycine <=> L-Serine. 5,10-Methylenetetrahydrofolate + Glycine + H2O <=> Tetrahydrofolate + L-Serine (R00945, EC 2.1.2.1). Catalysed by glycine hydroxymethyltransferase: glyA (LIU_04170).
2-Phospho-D-glycerate <=> Phosphoenolpyruvate. 2-Phospho-D-glycerate <=> Phosphoenolpyruvate + H2O (R00658, EC 4.2.1.11). Catalysed by enolase 1/2/3: eno (LIU_11140).
Acetate <=> Acetyl phosphate. ATP + Acetate <=> ADP + Acetyl phosphate (R00315, EC 2.7.2.1). Catalysed by acetate kinase: LIU_03620.
Formate + Tetrahydrofolate <=> 10-Formyltetrahydrofolate. Tetrahydrofolate + Formate + ATP <=> ADP + Orthophosphate + 10-Formyltetrahydrofolate (R00943, EC 6.3.4.3). Catalysed by formate--tetrahydrofolate ligase: LIU_07760.
10-Formyltetrahydrofolate <=> 5,10-Methenyltetrahydrofolate. 5,10-Methenyltetrahydrofolate + H2O <=> 10-Formyltetrahydrofolate + H+ (R01655, EC 3.5.4.9). Catalysed by methylenetetrahydrofolate dehydrogenase (NADP+) / methenyltetrahydrofolate cyclohydrolase: LIU_05150.
5,10-Methenyltetrahydrofolate <=> 5,10-Methylenetetrahydrofolate. 5,10-Methylenetetrahydrofolate + NADP+ <=> 5,10-Methenyltetrahydrofolate + NADPH (R01220, EC 1.5.1.5). Catalysed by methylenetetrahydrofolate dehydrogenase (NADP+) / methenyltetrahydrofolate cyclohydrolase: LIU_05150.
D-Galactonate <=> 2-Dehydro-3-deoxy-D-galactonate. D-Galactonate <=> 2-Dehydro-3-deoxy-D-galactonate + H2O (R03033, EC 4.2.1.6). Catalysed by galactonate dehydratase: LIU_13690.
L-Aspartate <=> 4-Phospho-L-aspartate. ATP + L-Aspartate <=> ADP + 4-Phospho-L-aspartate (R00480, EC 2.7.2.4). Catalysed by aspartate kinase: LIU_13005.
4-Phospho-L-aspartate <=> L-Aspartate 4-semialdehyde. L-Aspartate 4-semialdehyde + Orthophosphate + NADP+ <=> 4-Phospho-L-aspartate + NADPH + H+ (R02291, EC 1.2.1.11). Catalysed by aspartate-semialdehyde dehydrogenase: LIU_13010.
D-Fructose 6-phosphate <=> D-Fructose 1,6-bisphosphate. ATP + D-Fructose 6-phosphate <=> ADP + D-Fructose 1,6-bisphosphate (R00756, EC 2.7.1.11). Catalysed by 6-phosphofructokinase 1: LIU_05945.
Oxaloacetate <=> Phosphoenolpyruvate. ATP + Oxaloacetate <=> ADP + Phosphoenolpyruvate + CO2 (R00341, EC 4.1.1.49). Catalysed by phosphoenolpyruvate carboxykinase (ATP): LIU_03845.
Pyruvate <=> Phosphoenolpyruvate. ATP + Pyruvate <=> ADP + Phosphoenolpyruvate (R00200, EC 2.7.1.40). Catalysed by pyruvate kinase: LIU_05950.
Pyruvate <=> Acetyl-CoA. Pyruvate + CoA + NAD+ <=> Acetyl-CoA + CO2 + NADH + H+ (R00209, EC 1.2.1.104). Catalysed by pyruvate dehydrogenase E1 component subunit beta: LIU_07060; dihydrolipoyl dehydrogenase: LIU_07070; pyruvate dehydrogenase E2 component (dihydrolipoyllysine-residue acetyltransferase): LIU_07065.
Pyruvate <=> Acetyl-CoA. Acetyl-CoA + Formate <=> CoA + Pyruvate (R00212, EC 2.3.1.54). Catalysed by formate C-acetyltransferase: LIU_06625.
Succinate semialdehyde <=> Succinate. Succinate semialdehyde + NAD+ + H2O <=> Succinate + NADH + H+ (R00713, EC 1.2.1.16). Catalysed by succinate-semialdehyde dehydrogenase / glutarate-semialdehyde dehydrogenase: gabD.
Succinate semialdehyde <=> Succinate. Succinate semialdehyde + NADP+ + H2O <=> Succinate + NADPH + H+ (R00714, EC 1.2.1.16, 1.2.1.79). Catalysed by succinate-semialdehyde dehydrogenase / glutarate-semialdehyde dehydrogenase: gabD.
2-Oxoglutarate <=> Succinyl-CoA. 2-Oxoglutarate + CoA + NAD+ <=> Succinyl-CoA + CO2 + NADH + H+ (R08549, EC 1.2.1.105). Catalysed by dihydrolipoyl dehydrogenase: LIU_07070.
Glycerone phosphate <=> Methylglyoxal. Glycerone phosphate <=> Methylglyoxal + Orthophosphate (R01016, EC 4.2.3.3). Catalysed by methylglyoxal synthase: LIU_12270.
D-Ribose 5-phosphate <=> 5-Phospho-alpha-D-ribose 1-diphosphate. ATP + D-Ribose 5-phosphate <=> AMP + 5-Phospho-alpha-D-ribose 1-diphosphate (R01049, EC 2.7.6.1). Catalysed by ribose-phosphate pyrophosphokinase: LIU_02155, LIU_03975.
D-Lysine <=> 6-Amino-2-oxohexanoate. D-Lysine + 2-Oxo acid <=> 6-Amino-2-oxohexanoate + D-Amino acid (R02851, EC 2.6.1.21). Catalysed by D-alanine transaminase: LIU_07270.
L-Serine <=> O-Acetyl-L-serine. L-Serine + Acetyl-CoA <=> O-Acetyl-L-serine + CoA (R00586, EC 2.3.1.30). Catalysed by serine O-acetyltransferase: LIU_02020.
L-Serine <=> 5,10-Methylenetetrahydromethanopterin. L-Serine + 5,6,7,8-Tetrahydromethanopterin <=> 5,10-Methylenetetrahydromethanopterin + Glycine + H2O (R09099, EC 2.1.2.1). Catalysed by glycine hydroxymethyltransferase: glyA.
2-Phospho-D-glycerate <=> 3-Phospho-D-glycerate (R01518, EC 5.4.2.11). Catalysed by 2,3-bisphosphoglycerate-dependent phosphoglycerate mutase: gpmA (LIU_01095), gpmA (LIU_02980), gpmA (LIU_09170).
alpha-D-Glucose 6-phosphate <=> beta-D-Fructose 6-phosphate (R02740, EC 5.3.1.9). Catalysed by glucose-6-phosphate isomerase: pgi.
2,3-Dihydroxytoluene <=> 2-Hydroxy-6-keto-2,4-heptadienoate. 2,3-Dihydroxytoluene + Oxygen <=> 2-Hydroxy-6-keto-2,4-heptadienoate (R04089, EC 1.13.11.2). Catalysed by catechol 2,3-dioxygenase: LIU_04025.
D-Gluconic acid <=> 6-Phospho-D-gluconate. ATP + D-Gluconic acid <=> ADP + 6-Phospho-D-gluconate (R01737, EC 2.7.1.12). Catalysed by gluconokinase: LIU_01600.
L-Aspartate 4-semialdehyde <=> (2S,4S)-4-Hydroxy-2,3,4,5-tetrahydrodipicolinate. L-Aspartate 4-semialdehyde + Pyruvate <=> (2S,4S)-4-Hydroxy-2,3,4,5-tetrahydrodipicolinate + H2O (R10147, EC 4.3.3.7). Catalysed by 4-hydroxy-tetrahydrodipicolinate synthase: LIU_07265, LIU_13025.
Ammonia <=> L-Glutamine. ATP + L-Glutamate + Ammonia <=> ADP + Orthophosphate + L-Glutamine (R00253, EC 6.3.1.2). Catalysed by glutamine synthetase: LIU_11795.
Acrylic acid <=> Acrylamide. Acrylic acid + Ammonia <=> Acrylamide + H2O (R05551, EC 3.5.1.4). Catalysed by amidase: LIU_08355.
3'-Phosphoadenylyl sulfate <=> Adenylyl sulfate. 3'-Phosphoadenylyl sulfate + H2O <=> Adenylyl sulfate + Orthophosphate (R00508, EC 3.1.3.7). Catalysed by bifunctional oligoribonuclease and PAP phosphatase NrnA: LIU_12125.
Carbamoyl phosphate <=> Ammonia + CO2. ATP + Ammonia + HCO3- <=> ADP + Carbamoyl phosphate + H2O (R00150, EC 2.7.2.2). Catalysed by carbamate kinase: LIU_09825.
D-Glucose 1-phosphate <=> UDP-glucose. UTP + D-Glucose 1-phosphate <=> Diphosphate + UDP-glucose (R00289, EC 2.7.7.9). Catalysed by UTP--glucose-1-phosphate uridylyltransferase: LIU_10860, LIU_12195.
Ethanol <=> Acetaldehyde. Ethanol + NAD+ <=> Acetaldehyde + NADH + H+ (R00754, EC 1.1.1.1). Catalysed by acetaldehyde dehydrogenase / alcohol dehydrogenase: LIU_00250.
D-Fructose 1-phosphate <=> Glycerone phosphate. D-Fructose 1-phosphate <=> Glycerone phosphate + D-Glyceraldehyde (R02568, EC 4.1.2.13). Catalysed by fructose-bisphosphate aldolase, class II: LIU_01035, LIU_01040, LIU_11685, LIU_11785.
alpha-D-Glucose <=> beta-D-Glucose (R01602, EC 5.1.3.3). Catalysed by aldose 1-epimerase: LIU_00025.
beta-D-Glucose <=> D-Glucono-1,5-lactone. beta-D-Glucose + NAD+ <=> D-Glucono-1,5-lactone + NADH + H+ (R01520, EC 1.1.1.47). Catalysed by glucose 1-dehydrogenase: LIU_09725.
beta-D-Glucose <=> D-Glucono-1,5-lactone. beta-D-Glucose + NADP+ <=> D-Glucono-1,5-lactone + NADPH + H+ (R01521, EC 1.1.1.47). Catalysed by glucose 1-dehydrogenase: LIU_09725.
beta-D-Glucose <=> beta-D-Glucose 6-phosphate. ATP + beta-D-Glucose <=> ADP + beta-D-Glucose 6-phosphate (R01600, EC 2.7.1.2). Catalysed by glucokinase: LIU_09930.
alpha-D-Glucose <=> alpha-D-Glucose 6-phosphate. ATP + alpha-D-Glucose <=> ADP + alpha-D-Glucose 6-phosphate (R01786, EC 2.7.1.2). Catalysed by glucokinase: LIU_09930.
D-Glucose 1-phosphate <=> alpha-D-Glucose 6-phosphate (R00959, EC 5.4.2.2). Catalysed by phosphoglucomutase: LIU_10730.
Butanal <=> Butanoyl-CoA. Butanal + CoA + NAD+ <=> Butanoyl-CoA + NADH + H+ (R01172, EC 1.2.1.10). Catalysed by acetaldehyde dehydrogenase / alcohol dehydrogenase: LIU_00250.
Benzoyl phosphate <=> Benzoate. Benzoyl phosphate + H2O <=> Benzoate + Orthophosphate (R01421, EC 3.6.1.7). Catalysed by acylphosphatase: LIU_10505.
D-Glucuronate <=> D-Fructuronate (R01482, EC 5.3.1.12). Catalysed by glucuronate isomerase: LIU_03470.
Pectate <=> 4-(4-Deoxy-alpha-D-gluc-4-enuronosyl)-D-galacturonate. Pectate <=> 4-(4-Deoxy-alpha-D-gluc-4-enuronosyl)-D-galacturonate + Pectate (R02361, EC 4.2.2.9). Catalysed by pectate disaccharide-lyase: LIU_03960.
(S)-Lactate <=> Pyruvate. (S)-Lactate + NAD+ <=> Pyruvate + NADH + H+ (R00703, EC 1.1.1.27). Catalysed by L-lactate dehydrogenase: LIU_02295, ldh (LIU_08070).
(S)-Lactate <=> (S)-Malate. (S)-Malate <=> (S)-Lactate + CO2 (R11074, EC 4.1.1.101). Catalysed by malolactic enzyme: LIU_11430.
LL-2,6-Diaminoheptanedioate <=> meso-2,6-Diaminoheptanedioate (R02735, EC 5.1.1.7). Catalysed by diaminopimelate epimerase: LIU_13030.
meso-2,6-Diaminoheptanedioate <=> L-Lysine. meso-2,6-Diaminoheptanedioate <=> L-Lysine + CO2 (R00451, EC 4.1.1.20). Catalysed by diaminopimelate decarboxylase: LIU_13035.
D-Fructose <=> D-Fructose 1-phosphate. Protein N(pi)-phospho-L-histidine + D-Fructose <=> Protein histidine + D-Fructose 1-phosphate (R03232, EC 2.7.1.202). Catalysed by fructose PTS system EIIA component: LIU_11695; fructose PTS system EIIB component: LIU_01050; fructose PTS system EIIBC or EIIC component: LIU_01045, LIU_11690.
2-Carboxy-2,5-dihydro-5-oxofuran-2-acetate <=> 2-Oxo-2,3-dihydrofuran-5-acetate. 2-Carboxy-2,5-dihydro-5-oxofuran-2-acetate <=> 2-Oxo-2,3-dihydrofuran-5-acetate + CO2 (R03470, EC 4.1.1.44). Catalysed by 4-carboxymuconolactone decarboxylase: LIU_08515, LIU_10020.
2,3,4,5-Tetrahydrodipicolinate <=> (2S,4S)-4-Hydroxy-2,3,4,5-tetrahydrodipicolinate. 2,3,4,5-Tetrahydrodipicolinate + NAD+ + H2O <=> (2S,4S)-4-Hydroxy-2,3,4,5-tetrahydrodipicolinate + NADH + H+ (R04198, EC 1.17.1.8). Catalysed by 4-hydroxy-tetrahydrodipicolinate reductase: LIU_13020.
2,3,4,5-Tetrahydrodipicolinate <=> (2S,4S)-4-Hydroxy-2,3,4,5-tetrahydrodipicolinate. 2,3,4,5-Tetrahydrodipicolinate + NADP+ + H2O <=> (2S,4S)-4-Hydroxy-2,3,4,5-tetrahydrodipicolinate + NADPH + H+ (R04199, EC 1.17.1.8). Catalysed by 4-hydroxy-tetrahydrodipicolinate reductase: LIU_13020.
3-Sulfocatechol <=> 2-Hydroxymuconate. 3-Sulfocatechol + Oxygen + H2O <=> 2-Hydroxymuconate + Sulfite (R07795, EC 1.13.11.2). Catalysed by catechol 2,3-dioxygenase: LIU_04025.
Chloroacetic acid <=> Glycolate. Chloroacetic acid + H2O <=> Glycolate + Hydrochloric acid (R05287, EC 3.8.1.2). Catalysed by 2-haloacid dehalogenase: LIU_00405.
trans-3-Chloro-2-propene-1-ol <=> trans-3-Chloroallyl aldehyde. trans-3-Chloro-2-propene-1-ol + NAD+ <=> trans-3-Chloroallyl aldehyde + NADH + H+ (R05233, EC 1.1.1.1). Catalysed by acetaldehyde dehydrogenase / alcohol dehydrogenase: LIU_00250.
cis-3-Chloro-2-propene-1-ol <=> cis-3-Chloroallyl aldehyde. cis-3-Chloro-2-propene-1-ol + NAD+ <=> cis-3-Chloroallyl aldehyde + NADH + H+ (R05234, EC 1.1.1.1). Catalysed by acetaldehyde dehydrogenase / alcohol dehydrogenase: LIU_00250.
3-Vinylcatechol <=> 2-Hydroxy-6-oxoocta-2,4,7-trienoate. 3-Vinylcatechol + Oxygen <=> 2-Hydroxy-6-oxoocta-2,4,7-trienoate (R05404, EC 1.13.11.2). Catalysed by catechol 2,3-dioxygenase: LIU_04025.
4-Chlorocatechol <=> 5-Chloro-2-hydroxymuconic semialdehyde. 4-Chlorocatechol + Oxygen <=> 5-Chloro-2-hydroxymuconic semialdehyde (R05406, EC 1.13.11.2). Catalysed by catechol 2,3-dioxygenase: LIU_04025.
1-Hydroxymethylnaphthalene <=> 1-Naphthaldehyde. 1-Hydroxymethylnaphthalene + NAD+ <=> 1-Naphthaldehyde + NADH + H+ (R06917, EC 1.1.1.1). Catalysed by acetaldehyde dehydrogenase / alcohol dehydrogenase: LIU_00250.
(2-Naphthyl)methanol <=> 2-Naphthaldehyde. (2-Naphthyl)methanol + NAD+ <=> 2-Naphthaldehyde + NADH + H+ (R06927, EC 1.1.1.1). Catalysed by acetaldehyde dehydrogenase / alcohol dehydrogenase: LIU_00250.
2-Phenylacetamide <=> Phenylacetic acid. 2-Phenylacetamide + H2O <=> Phenylacetic acid + Ammonia (R02540, EC 3.5.1.4). Catalysed by amidase: LIU_08355.
Benzamide <=> Benzoate. Benzamide + H2O <=> Benzoate + Ammonia (R05590, EC 3.5.1.4). Catalysed by amidase: LIU_08355.
Gallate <=> 1,2,3-Trihydroxybenzene. Gallate <=> 1,2,3-Trihydroxybenzene + CO2 (R03247, EC 4.1.1.59). Catalysed by gallate decarboxylase subunit C: LIU_13450; gallate decarboxylase subunit B: LIU_13455; gallate decarboxylase subunit D: LIU_13460.

[Other genes on the map]
LIU_00205: 4-deoxy-L-threo-5-hexosulose-uronate ketol-isomerase [K01815; EC 5.3.1.17]

This pathway is Microbial metabolism in diverse environments - Enterococcus durans.
KEGG pathway edu01120
Class: Pathway map

[Modules complete in this genome]
Pentose phosphate pathway, oxidative phase, glucose-6P => ribulose-5P (M00006)
Ascorbate degradation, ascorbate => D-xylulose-5P (M00550)
